One subsystem of Path2Models BMID000000142659, a genome-scale metabolic model of Escherichia coli O83:H1 (strain NRG 857C / AIEC): 21 reactions and 42 genes.
The model assigns no subsystems; reactions are grouped by the KEGG pathway of their KEGG reaction, so a group may be only a fragment of its pathway. Arrows are two-way because the pipeline did not curate directions.

1. L-Glutamate:ammonia ligase (ADP-forming), EC 6.3.1.2
   H(+) + L-glutamine zwitterion + ADP + phosphate <=> NH4(+) + ATP + L-glutamate  (intracellular)
   Genes: NRG857_19300 or NRG857_02315 or NRG857_07525 or MetaCyc_GI9V_3922_MONOMER

2. L-Glutamate:NADP+ oxidoreductase (transaminating), EC 1.4.1.13
   H(+) + 2-oxoglutarate + L-glutamine zwitterion + NADPH <=> NADP(+) + 2 L-glutamate  (intracellular)
   Genes: NRG857_15930 or NRG857_15935 or NRG857_08825 or NRG857_02995 or MetaCyc_GI9V_3227_MONOMER or MetaCyc_GI9V_3228_MONOMER

3. L-glutamate:NAD+ oxidoreductase (transaminating), EC 1.4.1.14
   H(+) + NADH(2-) + 2-oxoglutarate + L-glutamine zwitterion <=> NAD(+) + 2 L-glutamate  (intracellular)
   Genes: NRG857_15930 or NRG857_15935 or NRG857_08825 or NRG857_02995

4. L-Glutamate:NADP+ oxidoreductase (deaminating), EC 1.4.1.13, 1.4.1.2, 1.4.1.3, 1.4.1.4
   H2O + NADP(+) + L-glutamate <=> H(+) + NH4(+) + 2-oxoglutarate + NADPH  (intracellular)
   Genes: NRG857_08825 or NRG857_15930 or NRG857_15935 or MetaCyc_GI9V_1787_MONOMER or MetaCyc_GI9V_3227_MONOMER or MetaCyc_GI9V_3228_MONOMER

5. L-glutamate:NAD+ oxidoreductase (deaminating), EC 1.4.1.2, 1.4.1.3, 1.4.1.4
   H2O + NAD(+) + L-glutamate <=> H(+) + NADH(2-) + NH4(+) + 2-oxoglutarate  (intracellular)
   Genes: NRG857_08825 or NRG857_15930 or NRG857_15935

6. NIRBD-RXN.c, EC 1.6.6.-, 1.7.1.4
   5 H(+) + 3 NADH(2-) + nitrite <=> NH4(+) + 2 H2O + 3 NAD(+)  (intracellular)
   Genes: NRG857_16685 or NRG857_16690 or NRG857_20385

7. nitrite:NAD+ oxidoreductase, EC 1.17.3.2, 1.7.1.1, 1.7.1.2
   H(+) + NADH(2-) + nitrate <=> nitrite + H2O + NAD(+)  (intracellular)
   Genes: NRG857_06270 or NRG857_06275 or NRG857_06280 or NRG857_06285 or NRG857_07270 or NRG857_07275 or NRG857_07280 or NRG857_07285 or NRG857_11180 or NRG857_11195

8. ammonia:NAD+ oxidoreductase, EC 1.7.1.10, 1.7.99.1
   2 H(+) + NADH(2-) + hydroxylamine <=> NH4(+) + H2O + NAD(+)  (intracellular)
   Genes: MetaCyc_GI9V_809_MONOMER

9. ammonia:ferricytochrome-c oxidoreductase, EC 1.7.2.2
   6 H(+) + nitrite + 6 ferrocytochrome c <=> NH4(+) + 2 H2O + 6 ferricytochrome c  (intracellular)
   Genes: NRG857_20385 or NRG857_16685 or NRG857_16690

10. Nitrite reductase (NAD(P)H), EC 1.7.1.4
   5 H(+) + nitrite + 3 NADPH <=> NH4(+) + 2 H2O + 3 NADP(+)  (intracellular)
   Genes: NRG857_16685 or NRG857_16690 or NRG857_20385 or MetaCyc_GI9V_3385_MONOMER

11. nitrite:NADP+ oxidoreductase, EC 1.7.1.1, 1.7.1.2, 1.7.1.3
   H(+) + nitrate + NADPH <=> nitrite + H2O + NADP(+)  (intracellular)
   Genes: NRG857_06270 or NRG857_06275 or NRG857_06280 or NRG857_06285 or NRG857_07270 or NRG857_07275 or NRG857_07280 or NRG857_07285 or NRG857_11180 or NRG857_11195 or MetaCyc_GI9V_1277_MONOMER or MetaCyc_GI9V_1280_MONOMER or MetaCyc_GI9V_1475_MONOMER or MetaCyc_GI9V_1476_MONOMER or MetaCyc_GI9V_1477_MONOMER or MetaCyc_GI9V_2262_MONOMER

12. nitrous-oxide:NADP+ oxidoreductase, EC 1.7.1.14, 1.7.2.5
   H2O + NADP(+) + dinitrogen oxide <=> H(+) + 2 nitric oxide + NADPH  (intracellular)
   Genes: MetaCyc_GI9V_2689_MONOMER

13. nitrite:acceptor oxidoreductase, EC 1.7.99.4
   nitrite + H2O + an oxidized electron acceptor <=> nitrate + AH2  (intracellular)
   Genes: NRG857_06270 or NRG857_06275 or NRG857_06280 or NRG857_06285 or NRG857_07270 or NRG857_07275 or NRG857_07280 or NRG857_07285 or NRG857_11180 or NRG857_11195 or MetaCyc_GI9V_1277_MONOMER or MetaCyc_GI9V_1280_MONOMER or MetaCyc_GI9V_1475_MONOMER or MetaCyc_GI9V_1476_MONOMER or MetaCyc_GI9V_1477_MONOMER or MetaCyc_GI9V_1478_MONOMER or MetaCyc_GI9V_2262_MONOMER

14. nitrite:ferredoxin oxidoreductase, EC 1.7.7.2
   nitrite + 2 oxidized ferredoxin + H2O <=> 2 reduced ferredoxin + nitrate  (intracellular)
   Genes: NRG857_06270 or NRG857_06275 or NRG857_06280 or NRG857_06285 or NRG857_07270 or NRG857_07275 or NRG857_07280 or NRG857_07285 or NRG857_11180 or NRG857_11195 or MetaCyc_GI9V_1277_MONOMER or MetaCyc_GI9V_1280_MONOMER or MetaCyc_GI9V_1475_MONOMER or MetaCyc_GI9V_1476_MONOMER or MetaCyc_GI9V_1477_MONOMER or MetaCyc_GI9V_2262_MONOMER

15. reduced ferredoxin:dinitrogen oxidoreductase (ATP-hydrolysing), EC 1.18.6.1
   8 H(+) + 8 reduced ferredoxin + 16 H2O + 16 ATP + dinitrogen <=> 2 NH4(+) + 8 oxidized ferredoxin + 16 ADP + 16 phosphate + H2  (intracellular)
   Genes: NRG857_03090

16. Ammonia:ferredoxin oxidoreductase, EC 1.7.7.1
   7 H(+) + nitrite + 6 reduced ferredoxin <=> NH4(+) + 6 oxidized ferredoxin + 2 H2O  (intracellular)
   Genes: NRG857_16685 or NRG857_16690 or NRG857_20385

17. Reduced flavodoxin:dinitrogen oxidoreductase (ATP-hydrolysing), EC 1.19.6.1
   H2O + ATP + 6 a reduced flavodoxin + dinitrogen <=> 2 NH4(+) + 6 an oxidized flavodoxin + ADP + phosphate  (intracellular)
   Genes: NRG857_03090

18. Carbon-dioxide:ammonia ligase (ADP-forming,carbamate-phosphorylating), EC 6.3.4.16
   3 H(+) + carbamoyl phosphate(2-) + 2 ADP + phosphate <=> CO(2) + NH4(+) + H2O + 2 ATP  (intracellular)
   Genes: NRG857_01585 or NRG857_02465 or NRG857_14105 or NRG857_19070 or NRG857_21620

19. carbonate hydro-lyase (carbon-dioxide-forming), EC 1.6.5.4, 4.2.1.1
   H(+) + bicarbonate <=> CO(2) + H2O  (intracellular)
   Genes: NRG857_00655 or MetaCyc_GI9V_131_MONOMER

20. carbamate hydro-lyase, EC 3.5.1.110, 4.2.1.104
   2 H(+) + carbamate <=> CO(2) + NH4(+)  (intracellular)

21. ATP:carbamate phosphotransferase, EC 2.7.2.2, 6.3.4.16
   ATP + carbamate <=> carbamoyl phosphate(2-) + ADP  (intracellular)
   Genes: NRG857_01585 or NRG857_02465 or NRG857_14105 or NRG857_19070 or NRG857_21620

Genes: NRG857_15930, NRG857_15935, NRG857_08825, NRG857_02995, MetaCyc_GI9V_3227_MONOMER, MetaCyc_GI9V_3228_MONOMER, MetaCyc_GI9V_1787_MONOMER, NRG857_19300, NRG857_02315, NRG857_07525, MetaCyc_GI9V_3922_MONOMER, NRG857_06270, NRG857_06275, NRG857_06280, NRG857_06285, NRG857_07270, NRG857_07275, NRG857_07280, NRG857_07285, NRG857_11180, NRG857_11195, MetaCyc_GI9V_1277_MONOMER, MetaCyc_GI9V_1280_MONOMER, MetaCyc_GI9V_1475_MONOMER, MetaCyc_GI9V_1476_MONOMER, MetaCyc_GI9V_1477_MONOMER, MetaCyc_GI9V_1478_MONOMER, MetaCyc_GI9V_2262_MONOMER, NRG857_20385, NRG857_16685, NRG857_16690, MetaCyc_GI9V_3385_MONOMER, NRG857_00655, MetaCyc_GI9V_131_MONOMER, NRG857_01585, NRG857_02465, NRG857_14105, NRG857_19070, NRG857_21620, NRG857_03090, MetaCyc_GI9V_809_MONOMER, MetaCyc_GI9V_2689_MONOMER

Subsystem: Nitrogen metabolism